One subsystem of AGORA2 Methyloversatilis universalis FAM5, a genome-scale metabolic model of Methyloversatilis universalis FAM5, version 2.01: 16 reactions and 22 genes.
Reactions are grouped by the subsystem they have in other AGORA2 strains.

reaction | equation | compartment | EC | gene rule | PMID
Adenosylhomocysteinase | S-Adenosyl-L-homocysteine + Water <-> Adenosine + L-homocysteine | cytoplasm | 3.3.1.1 | g.3.peg.2550 or g.3.peg.3247 or g.3.peg.1530 | -
O-Acetyl-L-homoserine acetate-lyase | O-Acetyl-L-homoserine + Reduced thioredoxin + thiosulfate(2-) <-> Acetate + proton + L-homocysteine + Sulfite + Oxidized thioredoxin | cytoplasm | 2.5.1.49 | 1000565.3.peg.2506 or 1000565.3.peg.336 | -
cysteine synthase (Thiosulfate) | O-Acetyl-L-serine + Reduced thioredoxin + thiosulfate(2-) <-> Acetate + L-cysteine + proton + Sulfite + Oxidized thioredoxin | cytoplasm | 2.5.1.47 | 1000565.3.peg.2567 | -
L-methionine-S-oxide reductase, reversible | L-Methionine Sulfoxide + Reduced thioredoxin <-> Water + L-methionine + Oxidized thioredoxin | cytoplasm | 1.8.4.13, 1.8.4.14 | g.3.peg.1743 | -
Methionine Adenosyltransferase | ATP + Water + L-methionine -> S-Adenosyl-L-methionine + hydrogenphosphate + Diphosphate | cytoplasm | 2.5.1.6 | g.3.peg.1270 | -
Cystathionine Beta-Synthase | L-homocysteine + L-serine -> L-cystathionine + Water | cytoplasm | 4.2.1.22 | 1000565.3.2567_7.peg | -
cystathionine b-lyase | L-cystathionine + Water -> L-homocysteine + Ammonium + Pyruvate | cytoplasm | 4.4.1.8 | 1000565.3.978_11.peg | -
Methionine Synthase | 5-Methyltetrahydrofolate + L-homocysteine -> proton + L-methionine + 5,6,7,8-Tetrahydrofolate | cytoplasm | 2.1.1.13 | 1000565.3.3336.peg | -
homoserine O-trans-acetylase | Acetyl-CoA + L-homoserine <-> O-Acetyl-L-homoserine + Coenzyme A | cytoplasm | 2.3.1.31 | 1000565.3.2953.peg or 1000565.3.3188.peg | -
O-acetylhomoserine (thiol)-lyase | O-Acetyl-L-homoserine + Hydrogen sulfide -> Acetate + proton + L-homocysteine | cytoplasm | 2.5.1.49 | 1000565.3.2506.peg or 1000565.3.336.peg | -
3-Mercaptolactate:NAD+ Oxidoreductase | 3-Mercaptolactate + Nicotinamide adenine dinucleotide <-> proton + 3-mercaptopyruvate + Nicotinamide adenine dinucleotide - reduced | cytoplasm | 1.1.1.27 | g.3.peg.3401 | -
3-Mercaptopyruvate Sulfurtransferase | hydrogen cyanide + 3-mercaptopyruvate -> proton + Pyruvate + thiocyanate | cytoplasm | 2.8.1.2 | g.3.peg.1566 | -
RE3009C | Phosphoadenosine phosphosulfate + Reduced thioredoxin -> 2 proton + adenosine 3,5-bismonophosphate(4-) + Sulfite + Oxidized thioredoxin | cytoplasm | - | g.3.peg.1615 and g.3.peg.1615 | -
Serine acetyltransferase (EC 2.3.1.30) | Acetyl-CoA + L-serine -> O-Acetyl-L-serine + Coenzyme A | cytoplasm | 2.3.1.30 | 1000565.3.502_1.peg or 1000565.3.880_1.peg | -
cysteine synthase | O-Acetyl-L-serine + Hydrogen sulfide -> Acetate + L-cysteine + proton | cytoplasm | 2.5.1.47 | 1000565.3.2567_7.peg | -
O-succinylhomoserine lyase (H2S), irreversible | Hydrogen sulfide + O-Succinyl-L-homoserine -> proton + L-homocysteine + Succinate | cytoplasm | 4.2.99.9 | g.3.peg.1846 or g.3.peg.2360 | -

Subsystem: Methionine and cysteine metabolism